Path2Models BMID000000141858: Nitrogen metabolism
Organism: Bifidobacterium animalis subsp. lactis CNCM I-2494
6 reactions and 7 genes.
The model assigns no subsystems; reactions are grouped by the KEGG pathway of their KEGG reaction, so a group may be only a fragment of its pathway. Arrows are two-way because the pipeline did not curate directions.

reaction | equation | compartment | EC | gene rule | PMID
MNXR32767_i: L-Glutamate:ammonia ligase (ADP-forming) | H(+) + L-glutamine zwitterion + ADP + phosphate <=> NH4(+) + ATP + L-glutamate | intracellular | 6.3.1.2 | BALAC2494_00025 or BALAC2494_01665 | -
MNXR31609_i: L-Glutamate:NADP+ oxidoreductase (transaminating) | H(+) + 2-oxoglutarate + L-glutamine zwitterion + NADPH <=> NADP(+) + 2 L-glutamate | intracellular | 1.4.1.13 | BALAC2494_00188 or BALAC2494_00189 or BALAC2494_00869 or BALAC2494_01098 | -
MNXR31608_i: L-glutamate:NAD+ oxidoreductase (transaminating) | H(+) + NADH(2-) + 2-oxoglutarate + L-glutamine zwitterion <=> NAD(+) + 2 L-glutamate | intracellular | 1.4.1.14 | BALAC2494_00188 or BALAC2494_00189 or BALAC2494_00869 or BALAC2494_01098 | -
MNXR33333_i: L-Glutamate:NADP+ oxidoreductase (deaminating) | H2O + NADP(+) + L-glutamate <=> H(+) + NH4(+) + 2-oxoglutarate + NADPH | intracellular | 1.4.1.13, 1.4.1.2, 1.4.1.3, 1.4.1.4 | BALAC2494_01098 or BALAC2494_00188 or BALAC2494_00189 or BALAC2494_00869 | -
MNXR32818_i: L-glutamate:NAD+ oxidoreductase (deaminating) | H2O + NAD(+) + L-glutamate <=> H(+) + NADH(2-) + NH4(+) + 2-oxoglutarate | intracellular | 1.4.1.2, 1.4.1.3, 1.4.1.4 | BALAC2494_01098 or BALAC2494_00188 or BALAC2494_00189 or BALAC2494_00869 | -
MNXR2856_i: carbonate hydro-lyase (carbon-dioxide-forming) | H(+) + bicarbonate <=> CO(2) + H2O | intracellular | 1.6.5.4, 4.2.1.1 | BALAC2494_01062 | -